Pinene, camphor and geraniol degradation - Flavobacterium psychrophilum Z2
KEGG pathway fpsz00907
Organism: Flavobacterium psychrophilum Z2 (Prokaryotes > Bacteria > Bacteroidota > Flavobacterium)
Genes are placed on KEGG's reference pathway by orthology. The organism may not use every step.
Class: Metabolism > Metabolism of terpenoids and polyketides

## Reactions
- 3-Hydroxy-3-(4-methylpent-3-en-1-yl)glutaryl-CoA => 7-Methyl-3-oxo-6-octenoyl-CoA. 3-Hydroxy-3-(4-methylpent-3-en-1-yl)glutaryl-CoA <=> 7-Methyl-3-oxo-6-octenoyl-CoA + Acetate (R08090, EC 4.1.3.4). Catalysed by hydroxymethylglutaryl-CoA lyase: AMR72_04260.
- 7-Methyl-3-oxo-6-octenoyl-CoA => 5-Methylhex-4-enoyl-CoA. 7-Methyl-3-oxo-6-octenoyl-CoA + CoA <=> 5-Methylhex-4-enoyl-CoA + Acetyl-CoA (R08091, EC 2.3.1.16). Catalysed by acetyl-CoA acyltransferase: AMR72_16155.
- 5-Methyl-3-oxo-4-hexenoyl-CoA => 3-Methylcrotonyl-CoA. 5-Methyl-3-oxo-4-hexenoyl-CoA + CoA <=> 3-Methylcrotonyl-CoA + Acetyl-CoA (R08095, EC 2.3.1.16). Catalysed by acetyl-CoA acyltransferase: AMR72_16155.
